Path2Models BMID000000142158: Caprolactam degradation
Organism: Meiothermus ruber (strain ATCC 35948 / DSM 1279 / VKM B-1258 / 21)
1 reaction and 1 gene.
The model assigns no subsystems; reactions are grouped by the KEGG pathway of their KEGG reaction, so a group may be only a fragment of its pathway. Arrows are two-way because the pipeline did not curate directions.

1. (S)-3-hydroxyacyl-CoA:NAD+ oxidoreductase, EC 1.1.1.157, 1.1.1.35
   H(+) + NADH(2-) + 3-oxoadipyl-CoA(5-) <-> 3-hydroxyadipyl-CoA + NAD(+)  (intracellular)
   Genes: MetaCyc_GI6U_1502_MONOMER